A KEGG organism pathway
Organism: Reichenbachiella agarivorans (Prokaryotes > Bacteria > Bacteroidota > Reichenbachiella)
Projected from a reference pathway through KEGG orthologs, so not all of it need apply to this organism.

Reaction sequence 1:
1) Pyruvate => (S)-2-Acetolactate. (S)-2-Acetolactate + CO2 <=> 2 Pyruvate (R00226, EC 2.2.1.6). Catalysed by acetolactate synthase I/II/III large subunit: ilvB (N6H18_08450); acetolactate synthase I/III small subunit: ilvN (N6H18_08455).
2) (S)-2-Acetolactate <=> 3-Hydroxy-3-methyl-2-oxobutanoic acid (R05071, EC 1.1.1.86). Catalysed by ketol-acid reductoisomerase: ilvC (N6H18_15055).
3) 3-Hydroxy-3-methyl-2-oxobutanoic acid => (R)-2,3-Dihydroxy-3-methylbutanoate. (R)-2,3-Dihydroxy-3-methylbutanoate + NADP+ <=> 3-Hydroxy-3-methyl-2-oxobutanoic acid + NADPH + H+ (R04440, EC 1.1.1.86). Catalysed by ketol-acid reductoisomerase: ilvC.
- Alternative to steps 2-3: (S)-2-Acetolactate => (R)-2,3-Dihydroxy-3-methylbutanoate. (R)-2,3-Dihydroxy-3-methylbutanoate + NADP+ <=> (S)-2-Acetolactate + NADPH + H+ (R04439, EC 1.1.1.86). Catalysed by ketol-acid reductoisomerase: ilvC.
4) (R)-2,3-Dihydroxy-3-methylbutanoate => 3-Methyl-2-oxobutanoic acid. (R)-2,3-Dihydroxy-3-methylbutanoate <=> 3-Methyl-2-oxobutanoic acid + H2O (R04441, EC 4.2.1.9). Catalysed by dihydroxy-acid dehydratase: ilvD (N6H18_08445).
5) 3-Methyl-2-oxobutanoic acid <=> L-Valine. L-Valine + 2-Oxoglutarate <=> 3-Methyl-2-oxobutanoic acid + L-Glutamate (R01214, EC 2.6.1.42). Catalysed by branched-chain amino acid aminotransferase: N6H18_08440, N6H18_10600.
6) New starting compound: 2-Oxobutanoate => (S)-2-Aceto-2-hydroxybutanoate. Pyruvate + 2-Oxobutanoate <=> (S)-2-Aceto-2-hydroxybutanoate + CO2 (R08648, EC 2.2.1.6). Catalysed by acetolactate synthase I/II/III large subunit: ilvB; acetolactate synthase I/III small subunit: ilvN.
7) (S)-2-Aceto-2-hydroxybutanoate <=> (R)-3-Hydroxy-3-methyl-2-oxopentanoate (R05069, EC 1.1.1.86). Catalysed by ketol-acid reductoisomerase: ilvC.
8) (R)-3-Hydroxy-3-methyl-2-oxopentanoate => (R)-2,3-Dihydroxy-3-methylpentanoate. (R)-2,3-Dihydroxy-3-methylpentanoate + NADP+ <=> (R)-3-Hydroxy-3-methyl-2-oxopentanoate + NADPH + H+ (R05068, EC 1.1.1.86). Catalysed by ketol-acid reductoisomerase: ilvC.
9) (R)-2,3-Dihydroxy-3-methylpentanoate => (S)-3-Methyl-2-oxopentanoic acid. (R)-2,3-Dihydroxy-3-methylpentanoate <=> (S)-3-Methyl-2-oxopentanoic acid + H2O (R05070, EC 4.2.1.9). Catalysed by dihydroxy-acid dehydratase: ilvD.
10) (S)-3-Methyl-2-oxopentanoic acid <=> L-Isoleucine. L-Isoleucine + 2-Oxoglutarate <=> (S)-3-Methyl-2-oxopentanoic acid + L-Glutamate (R02199, EC 2.6.1.42). Catalysed by branched-chain amino acid aminotransferase: N6H18_08440, N6H18_10600.

Reaction sequence 2:
1) L-Aspartate => 4-Phospho-L-aspartate. ATP + L-Aspartate <=> ADP + 4-Phospho-L-aspartate (R00480, EC 2.7.2.4). Catalysed by aspartate kinase: N6H18_03215; bifunctional aspartokinase / homoserine dehydrogenase 1: thrA (N6H18_08470).
2) 4-Phospho-L-aspartate => L-Aspartate 4-semialdehyde. L-Aspartate 4-semialdehyde + Orthophosphate + NADP+ <=> 4-Phospho-L-aspartate + NADPH + H+ (R02291, EC 1.2.1.11). Catalysed by aspartate-semialdehyde dehydrogenase: N6H18_05305.
3) L-Aspartate 4-semialdehyde => (2S,4S)-4-Hydroxy-2,3,4,5-tetrahydrodipicolinate. L-Aspartate 4-semialdehyde + Pyruvate <=> (2S,4S)-4-Hydroxy-2,3,4,5-tetrahydrodipicolinate + H2O (R10147, EC 4.3.3.7). Catalysed by 4-hydroxy-tetrahydrodipicolinate synthase: dapA (N6H18_16295).
4) (2S,4S)-4-Hydroxy-2,3,4,5-tetrahydrodipicolinate => 2,3,4,5-Tetrahydrodipicolinate. 2,3,4,5-Tetrahydrodipicolinate + NAD+ + H2O <=> (2S,4S)-4-Hydroxy-2,3,4,5-tetrahydrodipicolinate + NADH + H+ (R04198, EC 1.17.1.8). Catalysed by 4-hydroxy-tetrahydrodipicolinate reductase: dapB (N6H18_15320). Alternatively: 2,3,4,5-Tetrahydrodipicolinate + NADP+ + H2O <=> (2S,4S)-4-Hydroxy-2,3,4,5-tetrahydrodipicolinate + NADPH + H+ (R04199, EC 1.17.1.8). Catalysed by 4-hydroxy-tetrahydrodipicolinate reductase: dapB.
5) 2,3,4,5-Tetrahydrodipicolinate => LL-2,6-Diaminoheptanedioate. LL-2,6-Diaminoheptanedioate + 2-Oxoglutarate <=> 2,3,4,5-Tetrahydrodipicolinate + L-Glutamate + H2O (R07613, EC 2.6.1.83). Catalysed by LL-diaminopimelate aminotransferase: N6H18_14795.
6) LL-2,6-Diaminoheptanedioate <=> meso-2,6-Diaminoheptanedioate (R02735, EC 5.1.1.7). Catalysed by diaminopimelate epimerase: dapF (N6H18_04045).
7) meso-2,6-Diaminoheptanedioate => L-Lysine. meso-2,6-Diaminoheptanedioate <=> L-Lysine + CO2 (R00451, EC 4.1.1.20). Catalysed by diaminopimelate decarboxylase: lysA (N6H18_02835).

Reaction sequence 3:
1) 5-Phospho-alpha-D-ribose 1-diphosphate => 1-(5-Phospho-D-ribosyl)-ATP. 1-(5-Phospho-D-ribosyl)-ATP + Diphosphate <=> ATP + 5-Phospho-alpha-D-ribose 1-diphosphate (R01071, EC 2.4.2.17). Catalysed by ATP phosphoribosyltransferase: hisG (N6H18_04400).
2) 1-(5-Phospho-D-ribosyl)-ATP => Phosphoribosyl-AMP. 1-(5-Phospho-D-ribosyl)-ATP + H2O <=> Phosphoribosyl-AMP + Diphosphate (R04035, EC 3.6.1.31). Catalysed by phosphoribosyl-AMP cyclohydrolase / phosphoribosyl-ATP pyrophosphohydrolase: hisIE (N6H18_04435).
3) Phosphoribosyl-AMP => 5-(5-Phospho-D-ribosylaminoformimino)-1-(5-phosphoribosyl)-imidazole-4-carboxamide. Phosphoribosyl-AMP + H2O <=> 5-(5-Phospho-D-ribosylaminoformimino)-1-(5-phosphoribosyl)-imidazole-4-carboxamide (R04037, EC 3.5.4.19). Catalysed by phosphoribosyl-AMP cyclohydrolase / phosphoribosyl-ATP pyrophosphohydrolase: hisIE.
4) 5-(5-Phospho-D-ribosylaminoformimino)-1-(5-phosphoribosyl)-imidazole-4-carboxamide <=> N-(5'-Phospho-D-1'-ribulosylformimino)-5-amino-1-(5''-phospho-D-ribosyl)-4-imidazolecarboxamide (R04640, EC 5.3.1.16). Catalysed by phosphoribosylformimino-5-aminoimidazole carboxamide ribotide isomerase: hisA (N6H18_04425), N6H18_06625.
5) N-(5'-Phospho-D-1'-ribulosylformimino)-5-amino-1-(5''-phospho-D-ribosyl)-4-imidazolecarboxamide => D-erythro-1-(Imidazol-4-yl)glycerol 3-phosphate. N-(5'-Phospho-D-1'-ribulosylformimino)-5-amino-1-(5''-phospho-D-ribosyl)-4-imidazolecarboxamide + L-Glutamine <=> D-erythro-1-(Imidazol-4-yl)glycerol 3-phosphate + 1-(5'-Phosphoribosyl)-5-amino-4-imidazolecarboxamide + L-Glutamate (R04558, EC 4.3.2.10). Catalysed by imidazole glycerol-phosphate synthase subunit HisF: hisF (N6H18_04430); imidazole glycerol-phosphate synthase subunit HisH: hisH (N6H18_04420).
6) D-erythro-1-(Imidazol-4-yl)glycerol 3-phosphate => 3-(Imidazol-4-yl)-2-oxopropyl phosphate. D-erythro-1-(Imidazol-4-yl)glycerol 3-phosphate <=> 3-(Imidazol-4-yl)-2-oxopropyl phosphate + H2O (R03457, EC 4.2.1.19). Catalysed by imidazoleglycerol-phosphate dehydratase / histidinol-phosphatase: hisB (N6H18_04415).
7) 3-(Imidazol-4-yl)-2-oxopropyl phosphate => L-Histidinol phosphate. L-Histidinol phosphate + 2-Oxoglutarate <=> 3-(Imidazol-4-yl)-2-oxopropyl phosphate + L-Glutamate (R03243, EC 2.6.1.9). Catalysed by histidinol-phosphate aminotransferase: hisC (N6H18_04410).
8) L-Histidinol phosphate => L-Histidinol. L-Histidinol phosphate + H2O <=> L-Histidinol + Orthophosphate (R03013, EC 3.1.3.15). Catalysed by imidazoleglycerol-phosphate dehydratase / histidinol-phosphatase: hisB.
9) L-Histidinol => L-Histidinal. L-Histidinol + NAD+ <=> L-Histidinal + NADH + H+ (R03012, EC 1.1.1.23). Catalysed by histidinol dehydrogenase: hisD (N6H18_04405).
10) L-Histidinal => L-Histidine. L-Histidinal + H2O + NAD+ <=> L-Histidine + NADH + H+ (R01163, EC 1.1.1.23). Catalysed by histidinol dehydrogenase: hisD.

Reaction sequence 4:
1) Chorismate => Anthranilate. Chorismate + Ammonia <=> Anthranilate + Pyruvate + H2O (R00985, EC 4.1.3.27). Catalysed by anthranilate synthase component I: N6H18_16020; anthranilate synthase component II: N6H18_16015. Alternatively: Chorismate + L-Glutamine <=> Anthranilate + Pyruvate + L-Glutamate (R00986, EC 4.1.3.27). Catalysed by anthranilate synthase component I: N6H18_16020; anthranilate synthase component II: N6H18_16015.
2) Anthranilate => N-(5-Phospho-D-ribosyl)anthranilate. N-(5-Phospho-D-ribosyl)anthranilate + Diphosphate <=> Anthranilate + 5-Phospho-alpha-D-ribose 1-diphosphate (R01073, EC 2.4.2.18). Catalysed by anthranilate phosphoribosyltransferase: trpD (N6H18_16010).
3) N-(5-Phospho-D-ribosyl)anthranilate <=> 1-(2-Carboxyphenylamino)-1-deoxy-D-ribulose 5-phosphate (R03509, EC 5.3.1.24). Catalysed by phosphoribosylanthranilate isomerase: N6H18_16000.
4) 1-(2-Carboxyphenylamino)-1-deoxy-D-ribulose 5-phosphate => Indoleglycerol phosphate. 1-(2-Carboxyphenylamino)-1-deoxy-D-ribulose 5-phosphate <=> Indoleglycerol phosphate + CO2 + H2O (R03508, EC 4.1.1.48). Catalysed by indole-3-glycerol phosphate synthase: trpC (N6H18_16005).
5) Indoleglycerol phosphate => L-Tryptophan. L-Serine + Indoleglycerol phosphate <=> L-Tryptophan + D-Glyceraldehyde 3-phosphate + H2O (R02722, EC 4.2.1.20). Catalysed by tryptophan synthase alpha chain: trpA (N6H18_15990); tryptophan synthase beta chain: trpB (N6H18_15995).

Reaction sequence 5:
1) Glycerone phosphate <=> D-Glyceraldehyde 3-phosphate. D-Glyceraldehyde 3-phosphate <=> Glycerone phosphate (R01015, EC 5.3.1.1). Catalysed by triosephosphate isomerase (TIM): tpiA (N6H18_05805).
2) D-Glyceraldehyde 3-phosphate <=> 3-Phospho-D-glyceroyl phosphate. D-Glyceraldehyde 3-phosphate + Orthophosphate + NAD+ <=> 3-Phospho-D-glyceroyl phosphate + NADH + H+ (R01061, EC 1.2.1.12). Catalysed by glyceraldehyde 3-phosphate dehydrogenase (phosphorylating): gap (N6H18_07760).
3) 3-Phospho-D-glyceroyl phosphate <=> 3-Phospho-D-glycerate. ATP + 3-Phospho-D-glycerate <=> ADP + 3-Phospho-D-glyceroyl phosphate (R01512, EC 2.7.2.3). Catalysed by phosphoglycerate kinase: N6H18_11500.
4) 3-Phospho-D-glycerate <=> 2-Phospho-D-glycerate. 2-Phospho-D-glycerate <=> 3-Phospho-D-glycerate (R01518, EC 5.4.2.12). Catalysed by 2,3-bisphosphoglycerate-independent phosphoglycerate mutase: gpmI (N6H18_04345).
5) 2-Phospho-D-glycerate <=> Phosphoenolpyruvate. 2-Phospho-D-glycerate <=> Phosphoenolpyruvate + H2O (R00658, EC 4.2.1.11). Catalysed by enolase 1/2/3: eno (N6H18_02290).
6) Phosphoenolpyruvate => Pyruvate. ATP + Pyruvate <=> ADP + Phosphoenolpyruvate (R00200, EC 2.7.1.40). Catalysed by pyruvate kinase: pyk (N6H18_13070).

Reaction sequence 6:
1) L-Aspartate => 4-Phospho-L-aspartate. Reaction R00480 (N6H18_03215, thrA), as in step 1 of reaction sequence 2.
2) 4-Phospho-L-aspartate => L-Aspartate 4-semialdehyde. Reaction R02291 (N6H18_05305), as in step 2 of reaction sequence 2.
3) L-Aspartate 4-semialdehyde => L-Homoserine. L-Homoserine + NAD+ <=> L-Aspartate 4-semialdehyde + NADH + H+ (R01773, EC 1.1.1.3). Catalysed by bifunctional aspartokinase / homoserine dehydrogenase 1: thrA. Alternatively: L-Homoserine + NADP+ <=> L-Aspartate 4-semialdehyde + NADPH + H+ (R01775, EC 1.1.1.3). Catalysed by bifunctional aspartokinase / homoserine dehydrogenase 1: thrA.
4) L-Homoserine => O-Phospho-L-homoserine. ATP + L-Homoserine <=> ADP + O-Phospho-L-homoserine (R01771, EC 2.7.1.39). Catalysed by homoserine kinase: N6H18_08475.
5) O-Phospho-L-homoserine => L-Threonine. O-Phospho-L-homoserine + H2O <=> L-Threonine + Orthophosphate (R01466, EC 4.2.3.1). Catalysed by threonine synthase: thrC (N6H18_08480), N6H18_15635.

Reaction sequence 7:
1) D-Fructose 6-phosphate + D-Glyceraldehyde 3-phosphate <=> D-Erythrose 4-phosphate + D-Xylulose 5-phosphate (R01067, EC 2.2.1.1). Catalysed by transketolase: N6H18_00040.
2) D-Erythrose 4-phosphate + D-Fructose 6-phosphate <=> Sedoheptulose 7-phosphate + D-Glyceraldehyde 3-phosphate. Sedoheptulose 7-phosphate + D-Glyceraldehyde 3-phosphate <=> D-Erythrose 4-phosphate + D-Fructose 6-phosphate (R08575, EC 2.2.1.2). Catalysed by transaldolase: fsa (N6H18_00035).
3) Sedoheptulose 7-phosphate + D-Glyceraldehyde 3-phosphate <=> D-Ribose 5-phosphate + D-Xylulose 5-phosphate (R01641, EC 2.2.1.1). Catalysed by transketolase: N6H18_00040.
4) D-Xylulose 5-phosphate <=> D-Ribulose 5-phosphate. D-Ribulose 5-phosphate <=> D-Xylulose 5-phosphate (R01529, EC 5.1.3.1). Catalysed by ribulose-phosphate 3-epimerase: rpe (N6H18_00825).
5) D-Ribulose 5-phosphate <=> D-Ribose 5-phosphate. D-Ribose 5-phosphate <=> D-Ribulose 5-phosphate (R01056, EC 5.3.1.6). Catalysed by ribose 5-phosphate isomerase B: rpiB (N6H18_09315), N6H18_14555.

Reaction sequence 8:
1) Pyruvate => (R)-2-Methylmalate. Acetyl-CoA + Pyruvate + H2O <=> (R)-2-Methylmalate + CoA (R07399, EC 2.3.3.21). Catalysed by (R)-citramalate synthase: N6H18_14865.
2) (R)-2-Methylmalate => 2-Methylmaleate. (R)-2-Methylmalate <=> 2-Methylmaleate + H2O (R03896, EC 4.2.1.35). Catalysed by 3-isopropylmalate/(R)-2-methylmalate dehydratase large subunit: leuC (N6H18_14880); 3-isopropylmalate/(R)-2-methylmalate dehydratase small subunit: leuD (N6H18_14870).
3) 2-Methylmaleate => D-erythro-3-Methylmalate. 2-Methylmaleate + H2O <=> D-erythro-3-Methylmalate (R03898, EC 4.2.1.35). Catalysed by 3-isopropylmalate/(R)-2-methylmalate dehydratase large subunit: leuC; 3-isopropylmalate/(R)-2-methylmalate dehydratase small subunit: leuD.
4) D-erythro-3-Methylmalate => 2-Oxobutanoate. 2-Oxobutanoate + CO2 + NADH + H+ <=> D-erythro-3-Methylmalate + NAD+ (R00994, EC 1.1.1.85). Catalysed by 3-isopropylmalate dehydrogenase: leuB (N6H18_14860).

Reaction sequence 9:
1) Oxaloacetate + Acetyl-CoA => Citrate. Citrate + CoA <=> Acetyl-CoA + H2O + Oxaloacetate (R00351, EC 2.3.3.1). Catalysed by citrate synthase: N6H18_16255.
2) Citrate => Isocitrate. Citrate <=> cis-Aconitate + H2O (R01325, EC 4.2.1.3). Catalysed by aconitate hydratase 2 / 2-methylisocitrate dehydratase: N6H18_09855; aconitate hydratase A / 2-methylisocitrate dehydratase: N6H18_09875. Then: Isocitrate <=> cis-Aconitate + H2O (R01900, EC 4.2.1.3). Catalysed by aconitate hydratase 2 / 2-methylisocitrate dehydratase: N6H18_09855; aconitate hydratase A / 2-methylisocitrate dehydratase: N6H18_09875. Alternatively: Citrate <=> Isocitrate (R01324, EC 4.2.1.3). Catalysed by aconitate hydratase 2 / 2-methylisocitrate dehydratase: N6H18_09855; aconitate hydratase A / 2-methylisocitrate dehydratase: N6H18_09875.
3) Isocitrate => 2-Oxoglutarate. Isocitrate + NADP+ <=> Oxalosuccinate + NADPH + H+ (R01899, EC 1.1.1.42). Catalysed by isocitrate dehydrogenase: N6H18_02630. Then: Oxalosuccinate <=> 2-Oxoglutarate + CO2 (R00268, EC 1.1.1.42). Catalysed by isocitrate dehydrogenase: N6H18_02630. Alternatively: Isocitrate + NADP+ <=> 2-Oxoglutarate + CO2 + NADPH + H+ (R00267, EC 1.1.1.42). Catalysed by isocitrate dehydrogenase: N6H18_02630.

Reaction sequence 10 (genes listed for only part of it):
1) L-Aspartate => 4-Phospho-L-aspartate. Reaction R00480 (N6H18_03215, thrA), as in step 1 of reaction sequence 2.
2) 4-Phospho-L-aspartate => L-Aspartate 4-semialdehyde. Reaction R02291 (N6H18_05305), as in step 2 of reaction sequence 2.
3) L-Aspartate 4-semialdehyde => (2S,4S)-4-Hydroxy-2,3,4,5-tetrahydrodipicolinate. Reaction R10147 (dapA), as in step 3 of reaction sequence 2.
4) (2S,4S)-4-Hydroxy-2,3,4,5-tetrahydrodipicolinate => 2,3,4,5-Tetrahydrodipicolinate. Reaction R04198 (dapB), as in step 4 of reaction sequence 2. Alternatively: Reaction R04199 (dapB), as in step 4 of reaction sequence 2.
5) 2,3,4,5-Tetrahydrodipicolinate => N-Succinyl-2-L-amino-6-oxoheptanedioate. Succinyl-CoA + 2,3,4,5-Tetrahydrodipicolinate + H2O <=> CoA + N-Succinyl-2-L-amino-6-oxoheptanedioate (R04365, EC 2.3.1.117). Catalysed by 2,3,4,5-tetrahydropyridine-2,6-dicarboxylate N-succinyltransferase: N6H18_14370.
6) N-Succinyl-2-L-amino-6-oxoheptanedioate => N-Succinyl-LL-2,6-diaminoheptanedioate. N-Succinyl-LL-2,6-diaminoheptanedioate + 2-Oxoglutarate <=> N-Succinyl-2-L-amino-6-oxoheptanedioate + L-Glutamate (R04475, EC 2.6.1.17). Catalysed by acetylornithine/N-succinyldiaminopimelate aminotransferase: N6H18_13320.
7) N-Succinyl-LL-2,6-diaminoheptanedioate => LL-2,6-Diaminoheptanedioate. Reaction R02734. No gene is listed for this step.
8) LL-2,6-Diaminoheptanedioate => meso-2,6-Diaminoheptanedioate. Reaction R02735 (dapF), as in step 6 of reaction sequence 2.
9) meso-2,6-Diaminoheptanedioate => L-Lysine. Reaction R00451 (lysA), as in step 7 of reaction sequence 2.

Reaction sequence 11 (genes listed for only part of it):
1) L-Aspartate => 4-Phospho-L-aspartate. Reaction R00480 (N6H18_03215, thrA), as in step 1 of reaction sequence 2.
2) 4-Phospho-L-aspartate => L-Aspartate 4-semialdehyde. Reaction R02291 (N6H18_05305), as in step 2 of reaction sequence 2.
3) L-Aspartate 4-semialdehyde => L-Homoserine. Reaction R01773 (thrA), as in step 3 of reaction sequence 6. Alternatively: Reaction R01775 (thrA), as in step 3 of reaction sequence 6.
4) L-Homoserine => O-Succinyl-L-homoserine. Succinyl-CoA + L-Homoserine <=> CoA + O-Succinyl-L-homoserine (R01777, EC 2.3.1.46). Catalysed by homoserine O-acetyltransferase/O-succinyltransferase: metX (N6H18_09115).
5) O-Succinyl-L-homoserine => L-Cystathionine. Reaction R03260. No gene is listed for this step.
6) From the product of step 3: L-Homoserine => O-Phospho-L-homoserine. Reaction R01771 (N6H18_08475), as in step 4 of reaction sequence 6.
7) O-Phospho-L-homoserine => L-Cystathionine. Reaction R13363. No gene is listed for this step.
8) L-Cystathionine => L-Homocysteine. L-Cystathionine + H2O <=> L-Homocysteine + Ammonia + Pyruvate (R01286, EC 4.4.1.13). Catalysed by cysteine-S-conjugate beta-lyase: N6H18_06545.
9) L-Homocysteine => L-Methionine. 5-Methyltetrahydrofolate + L-Homocysteine <=> Tetrahydrofolate + L-Methionine (R00946, EC 2.1.1.13). Catalysed by 5-methyltetrahydrofolate--homocysteine methyltransferase: metH (N6H18_16080). Alternatively: 5-Methyltetrahydropteroyltri-L-glutamate + L-Homocysteine <=> Tetrahydropteroyltri-L-glutamate + L-Methionine (R04405, EC 2.1.1.14). Catalysed by 5-methyltetrahydropteroyltriglutamate--homocysteine methyltransferase: metE (N6H18_05195).

Reaction sequence 12 (genes listed for only part of it):
1) L-Glutamate => N-Acetyl-L-glutamate. Reaction R00259. No gene is listed for this step.
2) N-Acetyl-L-glutamate => N-Acetyl-L-glutamate 5-phosphate. ATP + N-Acetyl-L-glutamate <=> ADP + N-Acetyl-L-glutamate 5-phosphate (R02649, EC 2.7.2.8). Catalysed by acetylglutamate kinase: argB (N6H18_13330).
3) N-Acetyl-L-glutamate 5-phosphate => N-Acetyl-L-glutamate 5-semialdehyde. N-Acetyl-L-glutamate 5-semialdehyde + Orthophosphate + NADP+ <=> N-Acetyl-L-glutamate 5-phosphate + NADPH + H+ (R03443, EC 1.2.1.38). Catalysed by N-acetyl-gamma-glutamyl-phosphate reductase: argC (N6H18_13310).
4) N-Acetyl-L-glutamate 5-semialdehyde => N-Acetylornithine. N-Acetylornithine + 2-Oxoglutarate <=> N-Acetyl-L-glutamate 5-semialdehyde + L-Glutamate (R02283, EC 2.6.1.11). Catalysed by acetylornithine/N-succinyldiaminopimelate aminotransferase: N6H18_13320.
5) N-Acetylornithine + Carbamoyl phosphate => N-Acetyl-L-citrulline. Reaction R07245. No gene is listed for this step.
6) N-Acetyl-L-citrulline => L-Citrulline. N-Acetyl-L-citrulline + H2O <=> Acetate + L-Citrulline (R09107, EC 3.5.1.16). Catalysed by acetylornithine deacetylase: N6H18_13335.
7) L-Citrulline + L-Aspartate => N-(L-Arginino)succinate. ATP + L-Citrulline + L-Aspartate <=> AMP + Diphosphate + N-(L-Arginino)succinate (R01954, EC 6.3.4.5). Catalysed by argininosuccinate synthase: argG (N6H18_13305).
8) N-(L-Arginino)succinate => L-Arginine + Fumarate. N-(L-Arginino)succinate <=> Fumarate + L-Arginine (R01086, EC 4.3.2.1). Catalysed by argininosuccinate lyase: argH (N6H18_13340).

Reaction sequence 13:
1) Chorismate <=> Prephenate (R01715, EC 5.4.99.5). Catalysed by chorismate mutase: N6H18_14785.
2) Prephenate => Phenylpyruvate. Prephenate <=> Phenylpyruvate + H2O + CO2 (R01373, EC 4.2.1.51). Catalysed by prephenate dehydratase: N6H18_14800.
3) Phenylpyruvate => L-Phenylalanine. L-Phenylalanine + 2-Oxoglutarate <=> Phenylpyruvate + L-Glutamate (R00694, EC 2.6.1.1, 2.6.1.9). Catalysed by aspartate aminotransferase: N6H18_18285; histidinol-phosphate aminotransferase: hisC.

Reaction sequence 14 (genes listed for only part of it):
1) D-Ribulose 5-phosphate + Formaldehyde <=> D-arabino-Hex-3-ulose 6-phosphate. Reaction R05338. No gene is listed for this step.
2) D-arabino-Hex-3-ulose 6-phosphate <=> D-Fructose 6-phosphate. Reaction R05339. No gene is listed for this step.
3) D-Fructose 6-phosphate <=> D-Fructose 1,6-bisphosphate. ATP + D-Fructose 6-phosphate <=> ADP + D-Fructose 1,6-bisphosphate (R00756, EC 2.7.1.11). Catalysed by 6-phosphofructokinase 1: pfkA (N6H18_15615); ATP-dependent phosphofructokinase / diphosphate-dependent phosphofructokinase: N6H18_10075.
4) D-Fructose 1,6-bisphosphate <=> D-Glyceraldehyde 3-phosphate. D-Fructose 1,6-bisphosphate <=> Glycerone phosphate + D-Glyceraldehyde 3-phosphate (R01068, EC 4.1.2.13). Catalysed by fructose-bisphosphate aldolase, class II: fbaA (N6H18_15490), N6H18_18070.

Further reactions:
- 2-Dehydro-3-deoxy-D-arabino-heptonate 7-phosphate => 3-Dehydroquinate. 2-Dehydro-3-deoxy-D-arabino-heptonate 7-phosphate <=> 3-Dehydroquinate + Orthophosphate (R03083, EC 4.2.3.4). Catalysed by 3-dehydroquinate synthase: aroB (N6H18_10580).
- 3-Dehydroquinate => 3-Dehydroshikimate. 3-Dehydroquinate <=> 3-Dehydroshikimate + H2O (R03084, EC 4.2.1.10). Catalysed by 3-dehydroquinate dehydratase II: aroQ (N6H18_08590).
- Shikimate 3-phosphate => 5-O-(1-Carboxyvinyl)-3-phosphoshikimate. Phosphoenolpyruvate + Shikimate 3-phosphate <=> Orthophosphate + 5-O-(1-Carboxyvinyl)-3-phosphoshikimate (R03460, EC 2.5.1.19). Catalysed by 3-phosphoshikimate 1-carboxyvinyltransferase: N6H18_10570.
- 5-O-(1-Carboxyvinyl)-3-phosphoshikimate => Chorismate. 5-O-(1-Carboxyvinyl)-3-phosphoshikimate <=> Chorismate + Orthophosphate (R01714, EC 4.2.3.5). Catalysed by chorismate synthase: aroC (N6H18_06570).
- L-Threonine => 2-Oxobutanoate. L-Threonine <=> 2-Oxobutanoate + Ammonia (R00996, EC 4.3.1.19). Catalysed by threonine dehydratase: N6H18_05520, ilvA (N6H18_08465).
- L-Methionine => S-Adenosyl-L-methionine. Orthophosphate + Diphosphate + S-Adenosyl-L-methionine <=> ATP + L-Methionine + H2O (R00177, EC 2.5.1.6). Catalysed by S-adenosylmethionine synthetase: metK (N6H18_06975).
- N-Acetylornithine => L-Ornithine. N-Acetylornithine + H2O <=> Acetate + L-Ornithine (R00669, EC 3.5.1.16). Catalysed by acetylornithine deacetylase: N6H18_13335.
- (S)-1-Pyrroline-5-carboxylate => L-Proline. L-Proline + NADP+ <=> (S)-1-Pyrroline-5-carboxylate + NADPH + H+ (R01251, EC 1.5.1.2). Catalysed by pyrroline-5-carboxylate reductase: proC (N6H18_13315).
- 3-Phospho-D-glycerate <=> 3-Phosphonooxypyruvate. 3-Phospho-D-glycerate + NAD+ <=> 3-Phosphonooxypyruvate + NADH + H+ (R01513, EC 1.1.1.95). Catalysed by D-3-phosphoglycerate dehydrogenase / 2-oxoglutarate reductase: serA (N6H18_15270), N6H18_16460.
- 3-(4-Hydroxyphenyl)pyruvate => L-Tyrosine. L-Tyrosine + 2-Oxoglutarate <=> 3-(4-Hydroxyphenyl)pyruvate + L-Glutamate (R00734, EC 2.6.1.1, 2.6.1.9). Catalysed by aspartate aminotransferase: N6H18_18285; histidinol-phosphate aminotransferase: hisC.
- L-Arogenate => L-Phenylalanine. L-Arogenate <=> L-Phenylalanine + H2O + CO2 (R00691, EC 4.2.1.51). Catalysed by prephenate dehydratase: N6H18_14800.
- L-Serine => O-Acetyl-L-serine. L-Serine + Acetyl-CoA <=> O-Acetyl-L-serine + CoA (R00586, EC 2.3.1.30). Catalysed by serine O-acetyltransferase: N6H18_12480.
- D-Ribose 5-phosphate => 5-Phospho-alpha-D-ribose 1-diphosphate. ATP + D-Ribose 5-phosphate <=> AMP + 5-Phospho-alpha-D-ribose 1-diphosphate (R01049, EC 2.7.6.1). Catalysed by ribose-phosphate pyrophosphokinase: N6H18_12550.
- L-Aspartate 4-semialdehyde => L-2,4-Diaminobutanoate. L-Glutamate + L-Aspartate 4-semialdehyde <=> 2-Oxoglutarate + L-2,4-Diaminobutanoate (R06977, EC 2.6.1.76). Catalysed by diaminobutyrate-2-oxoglutarate transaminase: ectB (N6H18_05260).
- Pyruvate => Oxaloacetate. ATP + Pyruvate + HCO3- <=> ADP + Orthophosphate + Oxaloacetate (R00344, EC 6.4.1.1). Catalysed by pyruvate carboxylase: N6H18_15540.
- 3-Methyl-2-oxobutanoic acid => alpha-Isopropylmalate. alpha-Isopropylmalate + CoA <=> Acetyl-CoA + 3-Methyl-2-oxobutanoic acid + H2O (R01213, EC 2.3.3.13). Catalysed by 2-isopropylmalate synthase: N6H18_08430.
- alpha-Isopropylmalate => (2R,3S)-3-Isopropylmalate. (2R,3S)-3-Isopropylmalate <=> alpha-Isopropylmalate (R10170, EC 4.2.1.33). Catalysed by 3-isopropylmalate/(R)-2-methylmalate dehydratase large subunit: leuC; 3-isopropylmalate/(R)-2-methylmalate dehydratase small subunit: leuD.
- (2R,3S)-3-Isopropylmalate => 4-Methyl-2-oxopentanoate. (2R,3S)-3-Isopropylmalate + NAD+ <=> 4-Methyl-2-oxopentanoate + CO2 + NADH + H+ (R10052, EC 1.1.1.85). Catalysed by 3-isopropylmalate dehydrogenase: leuB.
- L-Aspartate <=> Oxaloacetate. L-Aspartate + 2-Oxoglutarate <=> Oxaloacetate + L-Glutamate (R00355, EC 2.6.1.1). Catalysed by aspartate aminotransferase: N6H18_18285.
- L-Glutamate => L-Glutamine. ATP + L-Glutamate + Ammonia <=> ADP + Orthophosphate + L-Glutamine (R00253, EC 6.3.1.2). Catalysed by glutamine synthetase: N6H18_03310, N6H18_04235.
- L-Glutamine => L-Glutamate. 2 L-Glutamate + NADP+ <=> L-Glutamine + 2-Oxoglutarate + NADPH + H+ (R00114, EC 1.4.1.13). Catalysed by glutamate synthase (NADPH) large chain: gltB (N6H18_05135); glutamate synthase (NADPH) small chain: N6H18_05130.
- L-Threonine <=> Glycine. L-Threonine <=> Glycine + Acetaldehyde (R00751, EC 4.1.2.48). Catalysed by threonine aldolase: N6H18_17610.
- Glycine <=> L-Serine. 5,10-Methylenetetrahydrofolate + Glycine + H2O <=> Tetrahydrofolate + L-Serine (R00945, EC 2.1.2.1). Catalysed by glycine hydroxymethyltransferase: N6H18_09325.
- L-Serine => Pyruvate. L-Serine <=> Pyruvate + Ammonia (R00220, EC 4.3.1.17, 4.3.1.19). Catalysed by L-serine dehydratase: sdaAB (N6H18_16570); threonine dehydratase: N6H18_05520, ilvA.
- (S)-1-Pyrroline-5-carboxylate => L-Proline. L-Proline + NAD+ <=> (S)-1-Pyrroline-5-carboxylate + NADH + H+ (R01248, EC 1.5.1.2). Catalysed by pyrroline-5-carboxylate reductase: proC.
- L-Phenylalanine => L-Tyrosine. Tetrahydrobiopterin + L-Phenylalanine + Oxygen <=> Dihydrobiopterin + L-Tyrosine + H2O (R01795, EC 1.14.16.1). Catalysed by phenylalanine-4-hydroxylase: N6H18_06535.
- O-Acetyl-L-serine => S-Sulfo-L-cysteine. O-Acetyl-L-serine + Thiosulfate <=> S-Sulfo-L-cysteine + Acetate (R03132, EC 2.5.1.144). Catalysed by S-sulfo-L-cysteine synthase (O-acetyl-L-serine-dependent): cysM (N6H18_12475), N6H18_12775.
- L-Histidinol => L-Histidine. L-Histidinol + 2 NAD+ + H2O <=> L-Histidine + 2 NADH + 2 H+ (R01158, EC 1.1.1.23). Catalysed by histidinol dehydrogenase: hisD.
- L-Leucine <=> 4-Methyl-2-oxopentanoate. L-Leucine + 2-Oxoglutarate <=> 4-Methyl-2-oxopentanoate + L-Glutamate (R01090, EC 2.6.1.42). Catalysed by branched-chain amino acid aminotransferase: N6H18_08440, N6H18_10600.

The pathway described above: Biosynthesis of amino acids - Reichenbachiella agarivorans
KEGG pathway rek01230
Class: Pathway map

This map presents a modular architecture of the biosynthesis pathways of twenty amino acids, which may be viewed as consisting of the core part and its extensions. The core part is the KEGG module for conversion of three-carbon compounds from glyceraldehyde-3P to pyruvate, together with the pathways around serine and glycine. This KEGG module is the most conserved one in the KEGG MODULE database and is found in almost all the completely sequenced genomes. The extensions are the pathways containing the reaction modules RM001, RM033, RM032, and RM002 for biosynthesis of branched-chain amino acids (left) and basic amino acids (bottom), and the pathways for biosynthesis of histidine and aromatic amino acids (top right). It is interesting to note that the so-called essential amino acids that cannot be synthesized in human and other organisms generally appear in these extensions. Furthermore, the bottom extension of basic amino acids appears to be most divergent containing multiple pathways for lysine biosynthesis and multiple gene sets for arginine biosynthesis.

Modules complete in this genome:
- Lysine biosynthesis, DAP aminotransferase pathway, aspartate => lysine (M00527)
- Valine/isoleucine biosynthesis, pyruvate => valine / 2-oxobutanoate => isoleucine (M00019)
- Tryptophan biosynthesis, chorismate => tryptophan (M00023)
- Histidine biosynthesis, PRPP => histidine (M00026)
- Citrate cycle, first carbon oxidation, oxaloacetate => 2-oxoglutarate (M00010)
- Glycolysis, core module involving three-carbon compounds (M00002)
- PRPP biosynthesis, ribose-5P => PRPP (M00005)
- Pentose phosphate pathway, non-oxidative phase, fructose-6P => ribose-5P (M00007)
- Threonine biosynthesis, aspartate => homoserine => threonine (M00018)
- Isoleucine biosynthesis, pyruvate => 2-oxobutanoate (M00535)
- Isoleucine biosynthesis, threonine => 2-oxobutanoate => isoleucine (M00570)
- Leucine biosynthesis, 2-oxoisovalerate => 2-oxoisocaproate (M00432)
